Bacteroides sp. 1_1_14 (cgj-tang/MAMBO_MCMC_run): Fatty acid synthesis
Organism: Bacteroides sp.
79 reactions and 15 genes.
The model file names no subsystems; reactions are grouped by the subsystem or pathway that their identifiers have in BiGG, VMH, KEGG or MetaCyc, so a group may be only a fragment of its pathway.

1. 2-methylpropionyl-ACPmalonyl-[acyl-carrier-protein] C-acyltransferase (decarboxylating) (3OAS2M3), EC 2.3.1.41
   2-methylpropionyl-ACP,isobutyryl-ACP + H+ + Malonyl-[acyl-carrier protein] -> 4-methyl-3-oxo-pentanoyl-ACP + acyl carrier protein + CO2  (cytosol)
   Genes: (0000000.0.peg.1416 and 0000000.0.peg.3980) or (0000000.0.peg.1458 and 0000000.0.peg.3980)

2. 4-methyl-3-oxo-pentanoyl-ACPNADP+ oxidoreductase (3OAR4M5), EC 1.1.1.100
   4-methyl-3-oxo-pentanoyl-ACP + H+ + NADPH <-> 4-methyl-3-hydroxy-pentanoyl-ACP + NADP+  (cytosol)
   Genes: 0000000.0.peg.1472 or 0000000.0.peg.2177 or 0000000.0.peg.3704 or 0000000.0.peg.4924

3. 4-methyl-3-hydroxy-pentanoyl-ACP hydro-lyase (3HAD4M5), EC 4.2.1.59
   4-methyl-3-hydroxy-pentanoyl-ACP -> 4-methyl-trans-pent-2-enoyl-ACP + H2O  (cytosol)
   Genes: 0000000.0.peg.46

4. 4-methyl-trans-pent-2-enoyl-ACPNAD+ oxidoreductase (A-specific) (EAR4M5x), EC 1.3.1.9
   4-methyl-trans-pent-2-enoyl-ACP + H+ + NADH -> 4-methyl-pentanoyl-ACP + NAD+  (cytosol)
   Genes: 0000000.0.peg.28

5. 4-methyl-pentanoyl-ACPmalonyl-[acyl-carrier-protein] C-acyltransferase (decarboxylating) (3OAS4M5), EC 2.3.1.41
   4-methyl-pentanoyl-ACP + H+ + Malonyl-[acyl-carrier protein] -> 6-methyl-3-oxo-heptanoyl-ACP + acyl carrier protein + CO2  (cytosol)
   Genes: (0000000.0.peg.1416 and 0000000.0.peg.3980) or (0000000.0.peg.1458 and 0000000.0.peg.3980)

6. 6-methyl-3-oxo-heptanoyl-ACPNADP+ oxidoreductase (3OAR6M7), EC 1.1.1.100
   6-methyl-3-oxo-heptanoyl-ACP + H+ + NADPH <-> 6-methyl-3-hydroxy-heptanoyl-ACP + NADP+  (cytosol)
   Genes: 0000000.0.peg.1472 or 0000000.0.peg.2177 or 0000000.0.peg.3704 or 0000000.0.peg.4924

7. 6-methyl-3-hydroxy-heptanoyl-ACP hydro-lyase (3HAD6M7), EC 4.2.1.59
   6-methyl-3-hydroxy-heptanoyl-ACP -> 6-methyl-trans-hept-2-enoyl-ACP + H2O  (cytosol)
   Genes: 0000000.0.peg.46

8. 6-methyl-trans-hept-2-enoyl-ACPNAD+ oxidoreductase (A-specific) (EAR6M7x), EC 1.3.1.9
   6-methyl-trans-hept-2-enoyl-ACP + H+ + NADH -> 6-methyl-heptanoyl-ACP + NAD+  (cytosol)
   Genes: 0000000.0.peg.28

9. 6-methyl-heptanoyl-ACPmalonyl-[acyl-carrier-protein] C-acyltransferase (decarboxylating) (3OAS6M7), EC 2.3.1.41
   6-methyl-heptanoyl-ACP + H+ + Malonyl-[acyl-carrier protein] -> 8-methyl-3-oxo-nonanoyl-ACP + acyl carrier protein + CO2  (cytosol)
   Genes: (0000000.0.peg.1416 and 0000000.0.peg.3980) or (0000000.0.peg.1458 and 0000000.0.peg.3980)

10. 8-methyl-3-oxo-nonanoyl-ACPNADP+ oxidoreductase (3OAR8M9), EC 1.1.1.100
   8-methyl-3-oxo-nonanoyl-ACP + H+ + NADPH <-> 8-methyl-3-hydroxy-nonanoyl-ACP + NADP+  (cytosol)
   Genes: 0000000.0.peg.1472 or 0000000.0.peg.2177 or 0000000.0.peg.3704 or 0000000.0.peg.4924

11. 8-methyl-3-hydroxy-nonanoyl-ACP hydro-lyase (3HAD8M9), EC 4.2.1.59
   8-methyl-3-hydroxy-nonanoyl-ACP -> 8-methyl-trans-non-2-enoyl-ACP + H2O  (cytosol)
   Genes: 0000000.0.peg.46

12. 8-methyl-trans-non-2-enoyl-ACPNAD+ oxidoreductase (A-specific) (EAR8M9x), EC 1.3.1.9
   8-methyl-trans-non-2-enoyl-ACP + H+ + NADH -> 8-methyl-nonanoyl-ACP + NAD+  (cytosol)
   Genes: 0000000.0.peg.28

13. 8-methyl-nonanoyl-ACPmalonyl-[acyl-carrier-protein] C-acyltransferase (decarboxylating) (3OAS8M9), EC 2.3.1.41
   8-methyl-nonanoyl-ACP + H+ + Malonyl-[acyl-carrier protein] -> 10-methyl-3-oxo-undecanoyl-ACP + acyl carrier protein + CO2  (cytosol)
   Genes: (0000000.0.peg.1416 and 0000000.0.peg.3980) or (0000000.0.peg.1458 and 0000000.0.peg.3980)

14. 10-methyl-3-oxo-undecanoyl-ACPNADP+ oxidoreductase (3OAR10M11), EC 1.1.1.100
   10-methyl-3-oxo-undecanoyl-ACP + H+ + NADPH <-> 10-methyl-3-hydroxy-undecanoyl-ACP + NADP+  (cytosol)
   Genes: 0000000.0.peg.1472 or 0000000.0.peg.2177 or 0000000.0.peg.3704 or 0000000.0.peg.4924

15. 10-methyl-3-hydroxy-undecanoyl-ACP hydro-lyase (3HAD10M11), EC 4.2.1.59
   10-methyl-3-hydroxy-undecanoyl-ACP -> 10-methyl-trans-undec-2-enoyl-ACP + H2O  (cytosol)
   Genes: 0000000.0.peg.46

16. 10-methyl-trans-undec-2-enoyl-ACPNAD+ oxidoreductase (A-specific) (EAR10M11x), EC 1.3.1.9
   10-methyl-trans-undec-2-enoyl-ACP + H+ + NADH -> 10-methyl-undecanoyl-ACP + NAD+  (cytosol)
   Genes: 0000000.0.peg.28

17. 10-methyl-undecanoyl-ACPmalonyl-[acyl-carrier-protein] C-acyltransferase (decarboxylating) (3OAS10M11), EC 2.3.1.41
   10-methyl-undecanoyl-ACP + H+ + Malonyl-[acyl-carrier protein] -> 12-methyl-3-oxo-tridecanoyl-ACP + acyl carrier protein + CO2  (cytosol)
   Genes: (0000000.0.peg.1416 and 0000000.0.peg.3980) or (0000000.0.peg.1458 and 0000000.0.peg.3980)

18. 12-methyl-3-oxo-tridecanoyl-ACPNADP+ oxidoreductase (3OAR12M13), EC 1.1.1.100
   12-methyl-3-oxo-tridecanoyl-ACP + H+ + NADPH <-> 12-methyl-3-hydroxy-tridecanoyl-ACP + NADP+  (cytosol)
   Genes: 0000000.0.peg.1472 or 0000000.0.peg.2177 or 0000000.0.peg.3704 or 0000000.0.peg.4924

19. 12-methyl-3-hydroxy-tridecanoyl-ACP hydro-lyase (3HAD12M13), EC 4.2.1.59
   12-methyl-3-hydroxy-tridecanoyl-ACP -> 12-methyl-trans-tridec-2-enoyl-ACP + H2O  (cytosol)
   Genes: 0000000.0.peg.46

20. 12-methyl-trans-tridec-2-enoyl-ACPNAD+ oxidoreductase (A-specific) (EAR12M13x), EC 1.3.1.9
   12-methyl-trans-tridec-2-enoyl-ACP + H+ + NADH -> 12-methyl-tridecanoyl-ACP + NAD+  (cytosol)
   Genes: 0000000.0.peg.28

21. 12-methyl-tridecanoyl-ACPmalonyl-[acyl-carrier-protein] C-acyltransferase (decarboxylating) (3OAS12M13), EC 2.3.1.41
   12-methyl-tridecanoyl-ACP + H+ + Malonyl-[acyl-carrier protein] -> 14-methyl-3-oxo-pentadecanoyl-ACP + acyl carrier protein + CO2  (cytosol)
   Genes: (0000000.0.peg.1416 and 0000000.0.peg.3980) or (0000000.0.peg.1458 and 0000000.0.peg.3980)

22. 14-methyl-3-oxo-pentadecanoyl-ACPNADP+ oxidoreductase (3OAR14M15), EC 1.1.1.100
   14-methyl-3-oxo-pentadecanoyl-ACP + H+ + NADPH <-> 14-methyl-3-hydroxy-pentadecanoyl-ACP + NADP+  (cytosol)
   Genes: 0000000.0.peg.1472 or 0000000.0.peg.2177 or 0000000.0.peg.3704 or 0000000.0.peg.4924

23. 14-methyl-3-hydroxy-pentadecanoyl-ACP hydro-lyase (3HAD14M15), EC 4.2.1.59
   14-methyl-3-hydroxy-pentadecanoyl-ACP -> 14-methyl-trans-pentadec-2-enoyl-ACP + H2O  (cytosol)
   Genes: 0000000.0.peg.46

24. 14-methyl-trans-pentadec-2-enoyl-ACPNAD+ oxidoreductase (A-specific) (EAR14M15x), EC 1.3.1.9
   14-methyl-trans-pentadec-2-enoyl-ACP + H+ + NADH -> 14-methyl-pentadecanoyl-ACP + NAD+  (cytosol)
   Genes: 0000000.0.peg.28

25. 3-methylbutanoyl-ACPmalonyl-[acyl-carrier-protein] C-acyltransferase (decarboxylating) (3OAS3M4), EC 2.3.1.41
   3-methylbutanoyl-ACP,isovaleryl-ACP + H+ + Malonyl-[acyl-carrier protein] -> 5-methyl-3-oxo-hexanoyl-ACP + acyl carrier protein + CO2  (cytosol)
   Genes: (0000000.0.peg.1416 and 0000000.0.peg.3980) or (0000000.0.peg.1458 and 0000000.0.peg.3980)

26. 5-methyl-3-oxo-hexanoyl-ACPNADP+ oxidoreductase (3OAR5M6), EC 1.1.1.100
   5-methyl-3-oxo-hexanoyl-ACP + H+ + NADPH <-> 5-methyl-3-hydroxy-hexanoyl-ACP + NADP+  (cytosol)
   Genes: 0000000.0.peg.1472 or 0000000.0.peg.2177 or 0000000.0.peg.3704 or 0000000.0.peg.4924

27. 5-methyl-3-hydroxy-hexanoyl-ACP hydro-lyase (3HAD5M6), EC 4.2.1.59
   5-methyl-3-hydroxy-hexanoyl-ACP -> 5-methyl-trans-hex-2-enoyl-ACP + H2O  (cytosol)
   Genes: 0000000.0.peg.46

28. 5-methyl-trans-hex-2-enoyl-ACPNAD+ oxidoreductase (A-specific) (EAR5M6x), EC 1.3.1.9
   5-methyl-trans-hex-2-enoyl-ACP + H+ + NADH -> 5-methyl-hexanoyl-ACP + NAD+  (cytosol)
   Genes: 0000000.0.peg.28

29. 5-methyl-hexanoyl-ACPmalonyl-[acyl-carrier-protein] C-acyltransferase (decarboxylating) (3OAS5M6), EC 2.3.1.41
   5-methyl-hexanoyl-ACP + H+ + Malonyl-[acyl-carrier protein] -> 7-methyl-3-oxo-octanoyl-ACP + acyl carrier protein + CO2  (cytosol)
   Genes: (0000000.0.peg.1416 and 0000000.0.peg.3980) or (0000000.0.peg.1458 and 0000000.0.peg.3980)

30. 7-methyl-3-oxo-octanoyl-ACPNADP+ oxidoreductase (3OAR7M8), EC 1.1.1.100
   7-methyl-3-oxo-octanoyl-ACP + H+ + NADPH <-> 7-methyl-3-hydroxy-octanoyl-ACP + NADP+  (cytosol)
   Genes: 0000000.0.peg.1472 or 0000000.0.peg.2177 or 0000000.0.peg.3704 or 0000000.0.peg.4924

31. 7-methyl-3-hydroxy-octanoyl-ACP hydro-lyase (3HAD7M8), EC 4.2.1.59
   7-methyl-3-hydroxy-octanoyl-ACP -> 7-methyl-trans-oct-2-enoyl-ACP + H2O  (cytosol)
   Genes: 0000000.0.peg.46

32. 7-methyl-trans-oct-2-enoyl-ACPNAD+ oxidoreductase (A-specific) (EAR7M8x), EC 1.3.1.9
   7-methyl-trans-oct-2-enoyl-ACP + H+ + NADH -> 7-methyl-octanoyl-ACP + NAD+  (cytosol)
   Genes: 0000000.0.peg.28

33. 7-methyl-octanoyl-ACPmalonyl-[acyl-carrier-protein] C-acyltransferase (decarboxylating) (3OAS7M8), EC 2.3.1.41
   7-methyl-octanoyl-ACP + H+ + Malonyl-[acyl-carrier protein] -> 9-methyl-3-oxo-decanoyl-ACP + acyl carrier protein + CO2  (cytosol)
   Genes: (0000000.0.peg.1416 and 0000000.0.peg.3980) or (0000000.0.peg.1458 and 0000000.0.peg.3980)

34. 9-methyl-3-oxo-decanoyl-ACPNADP+ oxidoreductase (3OAR9M10), EC 1.1.1.100
   9-methyl-3-oxo-decanoyl-ACP + H+ + NADPH <-> 9-methyl-3-hydroxy-decanoyl-ACP + NADP+  (cytosol)
   Genes: 0000000.0.peg.1472 or 0000000.0.peg.2177 or 0000000.0.peg.3704 or 0000000.0.peg.4924

35. 9-methyl-3-hydroxy-decanoyl-ACP hydro-lyase (3HAD9M10), EC 4.2.1.59
   9-methyl-3-hydroxy-decanoyl-ACP -> 9-methyl-trans-dec-2-enoyl-ACP + H2O  (cytosol)
   Genes: 0000000.0.peg.46

36. 9-methyl-trans-dec-2-enoyl-ACPNAD+ oxidoreductase (A-specific) (EAR9M10x), EC 1.3.1.9
   9-methyl-trans-dec-2-enoyl-ACP + H+ + NADH -> 9-methyl-decanoyl-ACP + NAD+  (cytosol)
   Genes: 0000000.0.peg.28

37. 9-methyl-decanoyl-ACPmalonyl-[acyl-carrier-protein] C-acyltransferase (decarboxylating) (3OAS9M10), EC 2.3.1.41
   9-methyl-decanoyl-ACP + H+ + Malonyl-[acyl-carrier protein] -> 11-methyl-3-oxo-dodecanoyl-ACP + acyl carrier protein + CO2  (cytosol)
   Genes: (0000000.0.peg.1416 and 0000000.0.peg.3980) or (0000000.0.peg.1458 and 0000000.0.peg.3980)

38. 11-methyl-3-oxo-dodecanoyl-ACPNADP+ oxidoreductase (3OAR11M12), EC 1.1.1.100
   11-methyl-3-oxo-dodecanoyl-ACP + H+ + NADPH <-> 11-methyl-3-hydroxy-dodecanoyl-ACP + NADP+  (cytosol)
   Genes: 0000000.0.peg.1472 or 0000000.0.peg.2177 or 0000000.0.peg.3704 or 0000000.0.peg.4924

39. 11-methyl-3-hydroxy-dodecanoyl-ACP hydro-lyase (3HAD11M12), EC 4.2.1.59
   11-methyl-3-hydroxy-dodecanoyl-ACP -> 11-methyl-trans-dodec-2-enoyl-ACP + H2O  (cytosol)
   Genes: 0000000.0.peg.46

40. 11-methyl-trans-dodec-2-enoyl-ACPNAD+ oxidoreductase (A-specific) (EAR11M12x), EC 1.3.1.9
   11-methyl-trans-dodec-2-enoyl-ACP + H+ + NADH -> 11-methyl-dodecanoyl-ACP + NAD+  (cytosol)
   Genes: 0000000.0.peg.28

41. 11-methyl-dodecanoyl-ACPmalonyl-[acyl-carrier-protein] C-acyltransferase (decarboxylating) (3OAS11M12), EC 2.3.1.41
   11-methyl-dodecanoyl-ACP + H+ + Malonyl-[acyl-carrier protein] -> 13-methyl-3-oxo-tetra-decanoyl-ACP + acyl carrier protein + CO2  (cytosol)
   Genes: (0000000.0.peg.1416 and 0000000.0.peg.3980) or (0000000.0.peg.1458 and 0000000.0.peg.3980)

42. 13-methyl-3-oxo-tetra-decanoyl-ACPNADP+ oxidoreductase (3OAR13M14), EC 1.1.1.100
   13-methyl-3-oxo-tetra-decanoyl-ACP + H+ + NADPH <-> 13-methyl-3-hydroxy-tetra-decanoyl-ACP + NADP+  (cytosol)
   Genes: 0000000.0.peg.1472 or 0000000.0.peg.2177 or 0000000.0.peg.3704 or 0000000.0.peg.4924

43. 13-methyl-3-hydroxy-tetra-decanoyl-ACP hydro-lyase (3HAD13M14), EC 4.2.1.59
   13-methyl-3-hydroxy-tetra-decanoyl-ACP -> 13-methyl-trans-tetra-dec-2-enoyl-ACP + H2O  (cytosol)
   Genes: 0000000.0.peg.46

44. 13-methyl-trans-tetra-dec-2-enoyl-ACPNAD+ oxidoreductase (A-specific) (EAR13M14x), EC 1.3.1.9
   13-methyl-trans-tetra-dec-2-enoyl-ACP + H+ + NADH -> 13-methyl-tetra-decanoyl-ACP + NAD+  (cytosol)
   Genes: 0000000.0.peg.28

45. 13-methyl-tetra-decanoyl-ACPmalonyl-[acyl-carrier-protein] C-acyltransferase (decarboxylating) (3OAS13M14), EC 2.3.1.41
   13-methyl-tetra-decanoyl-ACP + H+ + Malonyl-[acyl-carrier protein] -> 15-methyl-3-oxo-hexa-decanoyl-ACP + acyl carrier protein + CO2  (cytosol)
   Genes: (0000000.0.peg.1416 and 0000000.0.peg.3980) or (0000000.0.peg.1458 and 0000000.0.peg.3980)

46. 15-methyl-3-oxo-hexa-decanoyl-ACPNADP+ oxidoreductase (3OAR15M16), EC 1.1.1.100
   15-methyl-3-oxo-hexa-decanoyl-ACP + H+ + NADPH <-> 15-methyl-3-hydroxy-hexa-decanoyl-ACP + NADP+  (cytosol)
   Genes: 0000000.0.peg.1472 or 0000000.0.peg.2177 or 0000000.0.peg.3704 or 0000000.0.peg.4924

47. 15-methyl-3-hydroxy-hexa-decanoyl-ACP hydro-lyase (3HAD15M16), EC 4.2.1.59
   15-methyl-3-hydroxy-hexa-decanoyl-ACP -> 15-methyl-trans-hexa-dec-2-enoyl-ACP + H2O  (cytosol)
   Genes: 0000000.0.peg.46

48. 15-methyl-trans-hexa-dec-2-enoyl-ACPNAD+ oxidoreductase (A-specific) (EAR15M16x), EC 1.3.1.9
   15-methyl-trans-hexa-dec-2-enoyl-ACP + H+ + NADH -> 15-methyl-hexa-decanoyl-ACP + NAD+  (cytosol)
   Genes: 0000000.0.peg.28

49. 4-methyl-3-oxo-hexanoyl-ACPmalonyl-[acyl-carrier-protein] C-acyltransferase (decarboxylating) (3OAS4M3O6), EC 2.3.1.41
   2-methylbutanoyl-ACP,2-methylbutyryl-ACP + H+ + Malonyl-[acyl-carrier protein] -> 4-methyl-3-oxo-hexanoyl-ACP + acyl carrier protein + CO2  (cytosol)
   Genes: (0000000.0.peg.1416 and 0000000.0.peg.3980) or (0000000.0.peg.1458 and 0000000.0.peg.3980)

50. 4-methyl-3-oxo-hexanoyl-ACPNADP+ oxidoreductase (3OAR4M6), EC 1.1.1.100
   4-methyl-3-oxo-hexanoyl-ACP + H+ + NADPH <-> 4-methyl-3-hydroxy-hexanoyl-ACP + NADP+  (cytosol)
   Genes: 0000000.0.peg.1472 or 0000000.0.peg.2177 or 0000000.0.peg.3704 or 0000000.0.peg.4924

51. 4-methyl-3-hydroxy-hexanoyl-ACP hydro-lyase (3HAD4M6), EC 4.2.1.59
   4-methyl-3-hydroxy-hexanoyl-ACP -> 4-methyl-trans-hex-2-enoyl-ACP + H2O  (cytosol)
   Genes: 0000000.0.peg.46

52. 4-methyl-trans-hex-2-enoyl-ACPNAD+ oxidoreductase (A-specific) (EAR4M6x), EC 1.3.1.9
   4-methyl-trans-hex-2-enoyl-ACP + H+ + NADH -> 4-methyl-hexanoyl-ACP + NAD+  (cytosol)
   Genes: 0000000.0.peg.28

53. 4-methyl-hexanoyl-ACPmalonyl-[acyl-carrier-protein] C-acyltransferase (decarboxylating) (3OAS4M6), EC 2.3.1.41
   4-methyl-hexanoyl-ACP + H+ + Malonyl-[acyl-carrier protein] -> 6-methyl-3-oxo-octanoyl-ACP + acyl carrier protein + CO2  (cytosol)
   Genes: (0000000.0.peg.1416 and 0000000.0.peg.3980) or (0000000.0.peg.1458 and 0000000.0.peg.3980)

54. 6-methyl-3-oxo-octanoyl-ACPNADP+ oxidoreductase (3OAR6M8), EC 1.1.1.100
   6-methyl-3-oxo-octanoyl-ACP + H+ + NADPH <-> 6-methyl-3-hydroxy-octanoyl-ACP + NADP+  (cytosol)
   Genes: 0000000.0.peg.1472 or 0000000.0.peg.2177 or 0000000.0.peg.3704 or 0000000.0.peg.4924

55. 6-methyl-3-hydroxy-octanoyl-ACP hydro-lyase (3HAD6M8), EC 4.2.1.59
   6-methyl-3-hydroxy-octanoyl-ACP -> 6-methyl-trans-oct-2-enoyl-ACP + H2O  (cytosol)
   Genes: 0000000.0.peg.46

56. 6-methyl-trans-oct-2-enoyl-ACPNAD+ oxidoreductase (A-specific) (EAR6M8x), EC 1.3.1.9
   6-methyl-trans-oct-2-enoyl-ACP + H+ + NADH -> 6-methyl-octanoyl-ACP + NAD+  (cytosol)
   Genes: 0000000.0.peg.28

57. 6-methyl-octanoyl-ACPmalonyl-[acyl-carrier-protein] C-acyltransferase (decarboxylating) (3OAS6M8), EC 2.3.1.41
   6-methyl-octanoyl-ACP + H+ + Malonyl-[acyl-carrier protein] -> 8-methyl-3-oxo-decanoyl-ACP + acyl carrier protein + CO2  (cytosol)
   Genes: (0000000.0.peg.1416 and 0000000.0.peg.3980) or (0000000.0.peg.1458 and 0000000.0.peg.3980)

58. 8-methyl-3-oxo-decanoyl-ACPNADP+ oxidoreductase (3OAR8M10), EC 1.1.1.100
   8-methyl-3-oxo-decanoyl-ACP + H+ + NADPH <-> 8-methyl-3-hydroxy-decanoyl-ACP + NADP+  (cytosol)
   Genes: 0000000.0.peg.1472 or 0000000.0.peg.2177 or 0000000.0.peg.3704 or 0000000.0.peg.4924

59. 8-methyl-3-hydroxy-decanoyl-ACP hydro-lyase (3HAD8M10), EC 4.2.1.59
   8-methyl-3-hydroxy-decanoyl-ACP -> 8-methyl-trans-dec-2-enoyl-ACP + H2O  (cytosol)
   Genes: 0000000.0.peg.46

60. 8-methyl-trans-dec-2-enoyl-ACPNAD+ oxidoreductase (A-specific) (EAR8M10x), EC 1.3.1.9
   8-methyl-trans-dec-2-enoyl-ACP + H+ + NADH -> 8-methyl-decanoyl-ACP + NAD+  (cytosol)
   Genes: 0000000.0.peg.28

61. 8-methyl-decanoyl-ACPmalonyl-[acyl-carrier-protein] C-acyltransferase (decarboxylating) (3OAS8M10), EC 2.3.1.41
   8-methyl-decanoyl-ACP + H+ + Malonyl-[acyl-carrier protein] -> 10-methyl-3-oxo-dodecanoyl-ACP + acyl carrier protein + CO2  (cytosol)
   Genes: (0000000.0.peg.1416 and 0000000.0.peg.3980) or (0000000.0.peg.1458 and 0000000.0.peg.3980)

62. 10-methyl-3-oxo-dodecanoyl-ACPNADP+ oxidoreductase (3OAR10M12), EC 1.1.1.100
   10-methyl-3-oxo-dodecanoyl-ACP + H+ + NADPH <-> 10-methyl-3-hydroxy-dodecanoyl-ACP + NADP+  (cytosol)
   Genes: 0000000.0.peg.1472 or 0000000.0.peg.2177 or 0000000.0.peg.3704 or 0000000.0.peg.4924

63. 10-methyl-3-hydroxy-dodecanoyl-ACP hydro-lyase (3HAD10M12), EC 4.2.1.59
   10-methyl-3-hydroxy-dodecanoyl-ACP -> 10-methyl-trans-dodec-2-enoyl-ACP + H2O  (cytosol)
   Genes: 0000000.0.peg.46

64. 10-methyl-trans-dodec-2-enoyl-ACPNAD+ oxidoreductase (A-specific) (EAR10M12x), EC 1.3.1.9
   10-methyl-trans-dodec-2-enoyl-ACP + H+ + NADH -> 10-methyl-dodecanoyl-ACP + NAD+  (cytosol)
   Genes: 0000000.0.peg.28

65. 10-methyl-dodecanoyl-ACPmalonyl-[acyl-carrier-protein] C-acyltransferase (decarboxylating) (3OAS10M12), EC 2.3.1.41
   10-methyl-dodecanoyl-ACP + H+ + Malonyl-[acyl-carrier protein] -> 12-methyl-3-oxo-tetra-decanoyl-ACP + acyl carrier protein + CO2  (cytosol)
   Genes: (0000000.0.peg.1416 and 0000000.0.peg.3980) or (0000000.0.peg.1458 and 0000000.0.peg.3980)

66. 12-methyl-3-oxo-tetra-decanoyl-ACPNADP+ oxidoreductase (3OAR12M14), EC 1.1.1.100
   12-methyl-3-oxo-tetra-decanoyl-ACP + H+ + NADPH <-> 12-methyl-3-hydroxy-tetra-decanoyl-ACP + NADP+  (cytosol)
   Genes: 0000000.0.peg.1472 or 0000000.0.peg.2177 or 0000000.0.peg.3704 or 0000000.0.peg.4924

67. 12-methyl-3-hydroxy-tetra-decanoyl-ACP hydro-lyase (3HAD12M14), EC 4.2.1.59
   12-methyl-3-hydroxy-tetra-decanoyl-ACP -> 12-methyl-trans-tetra-dec-2-enoyl-ACP + H2O  (cytosol)
   Genes: 0000000.0.peg.46

68. 12-methyl-trans-tetra-dec-2-enoyl-ACPNAD+ oxidoreductase (A-specific) (EAR12M14x), EC 1.3.1.9
   12-methyl-trans-tetra-dec-2-enoyl-ACP + H+ + NADH -> 12-methyl-tetra-decanoyl-ACP + NAD+  (cytosol)
   Genes: 0000000.0.peg.28

69. 12-methyl-tetra-decanoyl-ACPmalonyl-[acyl-carrier-protein] C-acyltransferase (decarboxylating) (3OAS12M14), EC 2.3.1.41
   12-methyl-tetra-decanoyl-ACP + H+ + Malonyl-[acyl-carrier protein] -> 14-methyl-3-oxo-hexa-decanoyl-ACP + acyl carrier protein + CO2  (cytosol)
   Genes: (0000000.0.peg.1416 and 0000000.0.peg.3980) or (0000000.0.peg.1458 and 0000000.0.peg.3980)

70. 14-methyl-3-oxo-hexa-decanoyl-ACPNADP+ oxidoreductase (3OAR14M16), EC 1.1.1.100
   14-methyl-3-oxo-hexa-decanoyl-ACP + H+ + NADPH <-> 14-methyl-3-hydroxy-hexa-decanoyl-ACP + NADP+  (cytosol)
   Genes: 0000000.0.peg.1472 or 0000000.0.peg.2177 or 0000000.0.peg.3704 or 0000000.0.peg.4924

71. 14-methyl-3-hydroxy-hexa-decanoyl-ACP hydro-lyase (3HAD14M16), EC 4.2.1.59
   14-methyl-3-hydroxy-hexa-decanoyl-ACP -> 14-methyl-trans-hexa-dec-2-enoyl-ACP + H2O  (cytosol)
   Genes: 0000000.0.peg.46

72. 14-methyl-trans-hexa-dec-2-enoyl-ACPNAD+ oxidoreductase (A-specific) (EAR14M16x), EC 1.3.1.9
   14-methyl-trans-hexa-dec-2-enoyl-ACP + H+ + NADH -> 14-methyl-hexa-decanoyl-ACP + NAD+  (cytosol)
   Genes: 0000000.0.peg.28

73. fatty-acid--CoA ligase (ANTEISO15) (FACOALAI15), EC 6.2.1.3
   ATP + CoA + Fatty acid (Anteiso-C15:0) <-> fa4coa,Anteiso-C15:0 CoA Anteisopentadecanoyl-CoA + AMP + Diphosphate  (cytosol)
   Genes: (0000000.0.peg.2394 and 0000000.0.peg.2395) or 0000000.0.peg.2760 or 0000000.0.peg.3485 or 0000000.0.peg.4523 or 0000000.0.peg.680

74. fatty-acid--CoA ligase (ANTEISO17) (FACOALAI17), EC 6.2.1.3
   ATP + CoA + Fatty acid (Anteiso-C17:0) <-> fa12coa,Anteiso-C17:0 CoA Anteisoheptadecanoyl-CoA + AMP + Diphosphate  (cytosol)
   Genes: (0000000.0.peg.2394 and 0000000.0.peg.2395) or 0000000.0.peg.2760 or 0000000.0.peg.3485 or 0000000.0.peg.4523 or 0000000.0.peg.680

75. fatty-acid--CoA ligase (ISO14) (FACOALI14), EC 6.2.1.3
   ATP + CoA + Fatty acid (Iso-C14:0) <-> AMP + fa1coa,Iso-C14:0 CoA Isotetradecanoyl-CoA + Diphosphate  (cytosol)
   Genes: (0000000.0.peg.2394 and 0000000.0.peg.2395) or 0000000.0.peg.2760 or 0000000.0.peg.3485 or 0000000.0.peg.4523 or 0000000.0.peg.680

76. fatty-acid--CoA ligase (ISO15) (FACOALI15), EC 6.2.1.3
   ATP + CoA + Fatty acid (Iso-C15:0) <-> AMP + fa3coa,Iso-C15:0 CoA Isopentadecanoyl-CoA + Diphosphate  (cytosol)
   Genes: (0000000.0.peg.2394 and 0000000.0.peg.2395) or 0000000.0.peg.2760 or 0000000.0.peg.3485 or 0000000.0.peg.4523 or 0000000.0.peg.680

77. fatty-acid--CoA ligase (ISO16) (FACOALI16), EC 6.2.1.3
   ATP + CoA + Fatty acid (iso-C16:0) <-> AMP + fa6coa,Iso-C16:0 CoA Isohexadecanoyl-CoA + Diphosphate  (cytosol)
   Genes: (0000000.0.peg.2394 and 0000000.0.peg.2395) or 0000000.0.peg.2760 or 0000000.0.peg.3485 or 0000000.0.peg.4523 or 0000000.0.peg.680

78. fatty-acid--CoA ligase (ISO17) (FACOALI17), EC 6.2.1.3
   ATP + CoA + Fatty acid (Iso-C17:0) <-> AMP + fa11coa, Iso-C17:0 CoA Isoheptadecanoyl-CoA + Diphosphate  (cytosol)
   Genes: (0000000.0.peg.2394 and 0000000.0.peg.2395) or 0000000.0.peg.2760 or 0000000.0.peg.3485 or 0000000.0.peg.4523 or 0000000.0.peg.680

79. 3-hydroxy-palmetoyl-ACP synthesis (KAS_HP), EC 2.3.1.41
   2 H+ + Malonyl-[acyl-carrier protein] + Myristoyl-ACP (n-C14:0ACP) + NADPH -> R-3-hydroxypalmitoyl-[acyl-carrier protein] + acyl carrier protein + CO2 + NADP+  (cytosol)